Tetrahydrobiopterin metabolism in Escherichia coli 2 4168
Subsystem of AGORA2 Escherichia coli 2 4168, a genome-scale metabolic model of Escherichia coli 2 4168, version 2.01. It holds 3 reactions and 2 genes.

1. 6, 7-Dihydropteridine Reductase, EC 1.5.1.34
   6,7-dihydrobiopterin + H+ + NADH → NAD+ + 5,6,7,8-tetrahydrobiopterin  (cytosol)
   Genes: EC24168_RS20155

2. GTP Cyclohydrolase I, EC 3.5.4.16
   GTP + H2O → 7,8-dihydroneopterin 3-triphosphate(4-) + Formate + H+  (cytosol)
   Genes: 869690.4.1135_1.peg

3. NADPH:6, 7-Dihydropteridine Oxidoreductase Ec:1.5.1.34
   6,7-dihydrobiopterin + H+ + NADPH → NADP+ + 5,6,7,8-tetrahydrobiopterin  (cytosol)
   Genes: EC24168_RS20155